One subsystem of AGORA2 Bacillus cereus Q1, a genome-scale metabolic model of Bacillus cereus Q1, version 2.01: 9 reactions and 23 genes.

1. 3-Hydroxyisobutyryl-Coenzyme A Hydrolase, EC 3.1.2.4
   3-hydroxypropanoyl-CoA(4-) + H2O -> 3-hydroxypropionate + CoA + H+  (cytosol)
   Genes: BCQ_RS11500 or WP_000134912.1

2. Aminobutyraldehyde Dehydrogenase, EC 1.2.1.-, 1.2.1.19, 1.2.1.3
   4-Aminobutanal + H2O + NAD+ -> 4-Aminobutanoate + 2 H+ + NADH  (cytosol)
   Genes: (WP_000116810.1 or BCQ_RS06860 or BCQ_RS16935) or (WP_000414848.1 or BCQ_RS18150 or WP_001290627.1 or BCQ_RS11865)

3. 4-Aminobutyraldehyde:nad[c]+ oxidoreductase, EC 1.2.1.3
   4-Aminobutanal + H2O + NADP+ <-> 4-Aminobutanoate + 2 H+ + NADPH  (cytosol)
   Genes: BCQ_RS16935 or BCQ_RS06860 or WP_000116810.1

4. Aspartate 1-Decarboxylase, EC 4.1.1.11, 4.1.1.15
   L-aspartate + H+ -> beta-alanine + CO2  (cytosol)
   Genes: 361100.6.1549.peg

5. B-alanine-pyruvate aminotransferase, EC 2.6.1.18
   beta-alanine + Pyruvate <-> L-alanine + 3-oxopropanoate  (cytosol)
   Genes: WP_000312961.1 or WP_000648393.1

6. N-(D-1-carboxyethyl)-beta-alanine:NAD+ oxidoreductase(beta-alanine-forming)
   beta-Alanopine + H2O + NAD+ <-> beta-alanine + H+ + NADH + Pyruvate  (cytosol)
   Genes: BCQ_RS03590 or WP_000637198.1 or BCQ_RS10990

7. N-Acetyl-beta-alanine amidohydrolase
   H2O + N-Acetyl-beta-alanine <-> Acetate + beta-alanine  (cytosol)
   Genes: BCQ_RS10075 or BCQ_RS19465 or WP_001993693.1 or WP_000021538.1

8. beta-Alanyl-CoA cmmonia-lyase
   beta-Alanyl-CoA <-> H+ + Ammonium + acryloyl-CoA(4-)  (cytosol)
   Genes: BCQ_RS22495 or WP_000813995.1 or BCQ_RS16910 or WP_000041272.1

9. Beta-Aminopropion Aldehyde:NAD+ Oxidoreductase
   beta-Aminopropion aldehyde + H2O + NAD+ -> beta-alanine + 2 H+ + NADH  (cytosol)
   Genes: BCQ_RS06860 or WP_000116810.1 or BCQ_RS16935

Genes: BCQ_RS11500, WP_000134912.1, WP_000116810.1, BCQ_RS06860, BCQ_RS16935, WP_000414848.1, BCQ_RS18150, WP_001290627.1, BCQ_RS11865, WP_000312961.1, WP_000648393.1, 361100.6.1549.peg, BCQ_RS22495, WP_000813995.1, BCQ_RS16910, WP_000041272.1, BCQ_RS03590, WP_000637198.1, BCQ_RS10990, BCQ_RS10075, BCQ_RS19465, WP_001993693.1, WP_000021538.1

Subsystem: Beta-alanine metabolism